AGORA2 Clostridium butyricum DSM 10702: Reactions with no subsystem
Organism: Clostridium butyricum DSM 10702
11 reactions and 12 genes.

reaction | equation | compartment | EC | gene rule | PMID
ATP synthase (four protons for one ATP) | ADP [cytosol] + 4 H+ [extracellular space] + phosphate [cytosol] => ATP [cytosol] + H2O [cytosol] + 3 H+ [cytosol] | several | 3.6.3.14 | unknown genes and g.31994.CDS.2714 and unknown gene and g.31994.CDS.2258 and g.31994.CDS.2428 and g.31994.CDS.2443 and unknown gene and g.31994.CDS.2100 | -
cytochrome oxidase bd (ubiquinol-8: 2 protons) | 2 H+ [cytosol] + 0.5 O2 [cytosol] + Ubiquinol-8 [cytosol] => H2O [cytosol] + 2 H+ [extracellular space] + Ubiquinone-8 [cytosol] | several | 1.10.3.14 | unknown gene and g.31994.CDS.715 and unknown genes | -
hydrogen:ferredoxin oxidoreductase | Reduced ferredoxin => Oxidized ferredoxin + Hydrogen | cytosol | 1.12.7.2 | - | -
NADH dehydrogenase (ubiquinone-8 ) | H+ + NADH + Ubiquinone-8 => NAD+ + Ubiquinol-8 | cytosol | 1.6.5.3 | g.31994.CDS.2914 or g.31994.CDS.3067 or g.31994.CDS.1727 | -
NADH dehydrogenase (demethylmenaquinone-8 & 0 protons) | 2-Demethylmenaquinone 8 + H+ + NADH => 2-Demethylmenaquinol 8 + NAD+ | cytosol | 1.6.5.3 | g.31994.CDS.2914 or g.31994.CDS.3067 or g.31994.CDS.1727 | -
Nitrate reductase (Ubiquinol-8) | 2 H+ [cytosol] + Nitrate [cytosol] + Ubiquinol-8 [cytosol] => H2O [cytosol] + 2 H+ [extracellular space] + Nitrite [cytosol] + Ubiquinone-8 [cytosol] | several | 1.7.99.4 | g.31994.CDS.3085 | -
nitrite Reductase (NADH) | 5 H+ + 3 NADH + Nitrite => 2 H2O + 3 NAD+ + Ammonium | cytosol | 1.7.1.15 | (g.31994.CDS.3085 and unknown genes or g.31994.CDS.3938 or g.31994.CDS.3853 | -
Nitrite reductase (NADP) | 5 H+ + 3 NADPH + Nitrite => 2 H2O + 3 NADP+ + Ammonium | cytosol | 1.7.1.4 | g.31994.CDS.3938 or g.31994.CDS.3853 | -
NADH dehydrogenase (menaquinone-8 & 0 protons) | H+ + Menaquinone 8 + NADH => Menaquinol 8 + NAD+ | cytosol | 1.6.5.3 | g.31994.CDS.2914 or g.31994.CDS.3067 or g.31994.CDS.1727 | -
Nitrate reductase (Menaquinol-8) | 2 H+ [cytosol] + Menaquinol 8 [cytosol] + Nitrate [cytosol] => H2O [cytosol] + 2 H+ [extracellular space] + Menaquinone 8 [cytosol] + Nitrite [cytosol] | several | 1.7.99.4 | g.31994.CDS.3085 | -
biomass013 | 0.0079397 10-Formyltetrahydrofolate + 0.0079397 2-Demethylmenaquinone 8 + 0.0079397 5-Methyltetrahydrofolate + 0.0079397 acyl carrier protein + 0.0018061 Peptidoglycan polymer (n subunits) + 0.0079397 Adenosylcobalamin + 0.0018061 Anteisoheptadecanoyllipoteichoic acid (n=24), linked, unsubstituted + 0.0018061 Anteisoheptadecanoyllipoteichoic acid (n=24), linked, N-acetyl-D-glucosamine + 0.0018061 Anteisoheptadecanoyllipoteichoic acid (n=24), linked, D-alanine substituted + 0.0018061 Anteisoheptadecanoyllipoteichoic acid (n=24), linked, glucose substituted + 0.26756 L-alanine + 0.0079397 S-Adenosyl-L-methionine + 0.1934 L-arginine + 0.14833 L-asparagine + 0.14833 L-aspartate + 41.2914 ATP + 0.0079397 calcium(2+) + 0.0079397 Chloride + 0.0085871 cardiolipin (tetraoctadecanoyl, n-C18:0) + 0.0085871 cardiolipin (14-methyl-hexadecanoyl, anteiso-C17) + 0.0085871 cardiolipin (15-methyl-hexadecanoyl, iso-C17) + 0.0079397 CoA + 0.0079397 Co2+ + 0.026124 CTP + 0.0079397 Cu2+ + 0.056954 L-cysteine + 0.019219 dATP + 0.0076604 dCTP + 0.0076604 dGTP + DNA replication + 0.019219 dTTP + 0.0079397 FAD + 0.0079397 Fe2+ + 0.0079397 Fe3+ + 0.26101 L-glutamine + 0.26101 L-glutamate + 0.40933 Glycine + 0.0018061 glycerol teichoic acid (n=45), linked, unsubstituted + 0.0018061 glycerol teichoic acid (n=45), linked, D-ala substituted + 0.0018061 glycerol teichoic acid (n=45), linked, glucose substituted + 0.0079397 Reduced glutathione + 0.042403 GTP + 37.16 H2O + 0.081948 L-histidine + 0.0018061 Isoheptadecanoyllipoteichoic acid (n=24), linked, unsubstituted + 0.0018061 Isoheptadecanoyllipoteichoic acid (n=24), linked, N-acetyl-D-glucosamine + 0.0018061 Isoheptadecanoyllipoteichoic acid (n=24), linked, D-alanine substituted + 0.0018061 Isoheptadecanoyllipoteichoic acid (n=24), linked, glucose substituted + 0.27043 L-isoleucine + 0.0079397 potassium + 0.34746 L-leucine + 0.3237 L-lysine + 0.1135 L-methionine + 0.0079397 magnesium + 0.0079397 Mn2+ + 0.0079397 Menaquinone 8 + 0.0079397 NAD+ + 0.0079397 NADP+ + 0.0085871 phosphatidylethanolamine (dioctadecanoyl, n-C18:0) + 0.0085871 Phosphatidylethanolamine (14-methyl-hexadecanoyl, anteiso-C17) + 0.0085871 Phosphatidylethanolamine (15-methyl-hexadecanoyl, iso-C17) + 0.0085871 Phosphatidylglycerol (dioctadecanoyl, n-C18:0) + 0.0085871 Phosphatidylglycerol (14-methyl-hexadecanoyl, anteiso-C17) + 0.0085871 Phosphatidylglycerol (15-methyl-hexadecanoyl, iso-C17) + 0.17619 L-phenylalanine + 0.0079397 Protoheme + 0.16103 L-proline + Protein biosynthesis + 0.0079397 Putrescine + 0.0079397 Pyridoxal 5-phosphate + 0.0079397 Ubiquinone-8 + 0.0079397 Riboflavin + RNA transcription + 0.21675 L-serine + 0.0079397 Siroheme + 0.0079397 sulfate + 0.0079397 Spermidine + 0.0018061 Stearoyllipoteichoic acid (n=24), linked, unsubstituted + 0.0018061 Stearoyllipoteichoic acid (n=24), linked, N-acetyl-D-glucosamine + 0.0018061 Stearoyllipoteichoic acid (n=24), linked, D-alanine substituted + 0.0018061 Stearoyllipoteichoic acid (n=24), linked, glucose substituted + 0.0018061 minor teichoic acid (acetylgalactosamine glucose phosphate, n=30) + 0.001806 teichuronic acid (GlcA + GalNac, 45 repeating unit) + 0.0079397 5,6,7,8-Tetrahydrofolate + 0.0079397 Thiamine diphosphate + 0.18684 L-threonine + 0.054496 L-tryptophan + 0.11104 L-tyrosine + 0.0018061 Undecaprenyl diphosphate + 0.001806 UDP-D-glucuronate + 0.028225 UTP + 0.30772 L-valine + 0.0079397 Zinc => 0.0072242 Peptidoglycan polymer (n-1 subunits) + 41.257 ADP + 0.0079397 apoprotein + Produced biomass + 0.0079397 Cobinamide + 0.0079397 5,6-Dimethylbenzimidazole + 41.257 H+ + 41.2491 phosphate + 0.1849 Diphosphate | cytosol | - | - | -